One subsystem of AGORA2 Escherichia coli DEC7C, a genome-scale metabolic model of Escherichia coli DEC7C, version 2.01: 21 reactions and 25 genes.

1. Lysine biosynthesis AAA pathway 2/AcetylCoA to Lysine
   N2-Acetyl-L-aminoadipyl-delta-phosphate + Nicotinamide adenine dinucleotide phosphate - reduced → N2-Acetyl-L-aminoadipate semialdehyde + Nicotinamide adenine dinucleotide phosphate + hydrogenphosphate  (cytosol)
   Genes: WP_001289162.1 or ECDEC7C_RS05970 or WP_000799956.1

2. N2-(D-1-carboxylethyl)-L-lysine:NADP+ oxidoreductase (L-lysine-forming)
   Water + Lysopine + Nicotinamide adenine dinucleotide phosphate ⇌ proton + L-lysine + Nicotinamide adenine dinucleotide phosphate - reduced + Pyruvate  (cytosol)
   Genes: ECDEC7C_RS21785 or WP_001295331.1

3. Lysine 2,3-aminomutase (EC 5.4.3.2)
   L-lysine ⇌ (3S)-3,6-Diaminohexanoate  (cytosol)
   Genes: ECDEC7C_RS01945

4. lysine decarboxylase, EC 4.1.1.18
   proton + L-lysine → 1,5-Diaminopentane + Carbon dioxide  (cytosol)
   Genes: (WP_001295380.1 or WP_000978682.1) or ECDEC7C_RS02025 or ECDEC7C_RS22580

5. Cadaverine aminotranferase
   1,5-Diaminopentane + 2-Oxoglutarate → L-glutamate + Water + proton + Piperideine  (cytosol)

6. 5-aminopentanoate:2-oxoglutarate aminotransferase, EC 2.6.1.48
   5-Aminopentanoate + 2-Oxoglutarate ⇌ L-glutamate + 5-Oxopentanoate  (cytosol)

7. succinyldiaminopimelate transaminase, EC 2.6.1.17
   2-Oxoglutarate + N-Succinyl-LL-2,6-diaminoheptanedioate ⇌ L-glutamate + N-Succinyl-2-L-amino-6-oxoheptanedioate  (cytosol)
   Genes: 868167.3.3821_8.peg

8. glutarate-semialdehyde:NAD+ oxidoreductase, EC 1.2.1.20
   Water + Nicotinamide adenine dinucleotide + 5-Oxopentanoate ⇌ Glutarate + 2 proton + Nicotinamide adenine dinucleotide - reduced  (cytosol)

9. glutaryl-CoA synthetase, EC 6.2.1.6
   ATP + Coenzyme A + Glutarate → ADP + glutaryl-CoA(5-) + hydrogenphosphate  (cytosol)

10. Piperideine dehydrogenase, EC 1.5.1
   2 Water + Nicotinamide adenine dinucleotide + Piperideine → 5-Aminopentanoate + proton + Nicotinamide adenine dinucleotide - reduced  (cytosol)

11. Lysine racemase
   L-lysine ⇌ D-lysine  (cytosol)
   Genes: ECDEC7C_RS11465 or ECDEC7C_RS03595

12. D-2,6-Diaminohexanoic acid 5,6-aminomutase
   D-lysine ⇌ 2,5-Diaminohexanoate  (cytosol)
   Genes: WP_000045304.1

13. 4-hydroxy-tetrahydrodipicolinate synthase
   L-Aspartate 4-semialdehyde + Pyruvate ⇌ 4-hydroxy-tetrahydrodipicolinate + Water + proton  (cytosol)
   Genes: 868167.3.2854.peg or 868167.3.4788.peg

14. 4-hydroxy-tetrahydrodipicolinate reductase
   4-hydroxy-tetrahydrodipicolinate + proton + Nicotinamide adenine dinucleotide - reduced ⇌ Water + Nicotinamide adenine dinucleotide + 2,3,4,5-Tetrahydrodipicolinate  (cytosol)
   Genes: 868167.3.143.peg

15. tetrahydrodipicolinate succinylase, EC 2.3.1.117
   Water + Succinyl-CoA + 2,3,4,5-Tetrahydrodipicolinate → Coenzyme A + N-Succinyl-2-L-amino-6-oxoheptanedioate  (cytosol)
   Genes: 868167.3.284.peg

16. N-acetyl-L,L-diaminopimelate deacetylase, EC 3.5.1.47
   Water + N6-Acetyl-LL-2,6-diaminoheptanedioate ⇌ LL-2,6-Diaminoheptanedioate + Acetate  (cytosol)
   Genes: 868167.3.4391_17.peg

17. diaminopimelate epimerase, EC 5.1.1.7
   LL-2,6-Diaminoheptanedioate ⇌ meso-2,6-Diaminoheptanedioate  (cytosol)
   Genes: WP_001160654.1 or ECDEC7C_RS03765

18. diaminopimelate decarboxylase, EC 4.1.1.20
   meso-2,6-Diaminoheptanedioate + proton → Carbon dioxide + L-lysine  (cytosol)
   Genes: 868167.3.2531_21.peg or 868167.3.4405_22.peg

19. HMR 6975, EC 2.1.1.43
   S-Adenosyl-L-methionine + Peptidyl-L-lysine → Protein N6-Methyl-L-Lysine + S-Adenosyl-L-homocysteine  (cytosol)
   Genes: ECDEC7C_RS11985

20. S-Adenosyl-L-Methionine:Cytochrome-C-L-Lysine N6-Methyltransferase, EC 2.1.1.43
   Protein N6-Methyl-L-Lysine + S-Adenosyl-L-methionine → Protein N6,N6-dimethyl-L-lysine + S-Adenosyl-L-homocysteine  (cytosol)
   Genes: ECDEC7C_RS11985

21. succinyl-diaminopimelate desuccinylase, EC 3.5.1.18
   Water + N-Succinyl-LL-2,6-diaminoheptanedioate → LL-2,6-Diaminoheptanedioate + Succinate  (cytosol)
   Genes: 868167.3.2845.peg

Genes: 868167.3.143.peg, 868167.3.2854.peg, 868167.3.4788.peg, WP_001289162.1, ECDEC7C_RS05970, WP_000799956.1, ECDEC7C_RS21785, WP_001295331.1, WP_000045304.1, 868167.3.4391_17.peg, 868167.3.2531_21.peg, 868167.3.4405_22.peg, WP_001160654.1, ECDEC7C_RS03765, ECDEC7C_RS11985, ECDEC7C_RS01945, WP_001295380.1, WP_000978682.1, ECDEC7C_RS02025, ECDEC7C_RS22580, ECDEC7C_RS11465, ECDEC7C_RS03595, 868167.3.2845.peg, 868167.3.3821_8.peg, 868167.3.284.peg

Subsystem: Lysine metabolism